# Nitrogen cycle - Thermochaetoides thermophila
KEGG pathway cthr01310
Organism: Thermochaetoides thermophila (Eukaryotes > Fungi > Ascomycetes > Sordariomycetes)
Projected from a reference pathway through KEGG orthologs, so not all of it need apply to this organism.
Class: Pathway map

This map is essentially the same as map00910 Nitrogen metabolism, but an emphasis here is how chemical compounds are transformed as a biogeochemical cycle and how different microorganisms are involved in specific transformation processes represented by KEGG module M numbers. They include: nitrogen fixation of converting atmospheric nitrogen to ammonia by diazotrophs, such as Rhizobium and Klebsiella, nitrification or oxidation of ammonia to nitrite and nitrate by denitrifying bacteria, such as Nitrosospira, denitrification or reduction of nitrate ultimately to molecular nitrogen by denitrifying bacteria, such as Pseudomonas, dissimilatory nitrate reduction from nitrate to ammonia by many bacteria including Enterobacteria, and annamox or anaerobic ammonium oxidation for conversion of nitrite and ammonium ion directly to molecular nitrogen by certain Planctomycetota. In the nitrogen cycle, eukaryotes are involved only in the energy-consuming assimilatory nitrate reduction. More details of organism groups responsible for each transformation step can be viewed from Taxonomy mapping.

Assimilatory nitrate reduction, nitrate => ammonia (module M00531, complete in this genome):
(1) Nitrate => Nitrite. Nitrite + NAD+ + H2O <=> Nitrate + NADH + H+ (R00794, EC 1.7.1.1, 1.7.1.2). Catalysed by nitrate reductase (NAD(P)H): CTHT_0029850. Alternatively: Nitrite + NADP+ + H2O <=> Nitrate + NADPH + H+ (R00796, EC 1.7.1.2, 1.7.1.3). Catalysed by nitrate reductase (NAD(P)H): CTHT_0029850.
(2) Nitrite => Ammonia. Ammonia + 3 NAD+ + 2 H2O <=> Nitrite + 3 NADH + 3 H+ (R00787, EC 1.7.1.4). Catalysed by nitrite reductase (NAD(P)H): CTHT_0041190. Alternatively: Ammonia + 3 NADP+ + 2 H2O <=> Nitrite + 3 NADPH + 3 H+ (R00789, EC 1.7.1.4). Catalysed by nitrite reductase (NAD(P)H): CTHT_0041190.

Modules complete in this genome:
- Assimilatory nitrate reduction, nitrate => ammonia (M00531)
